One subsystem of EMBL GEMs Enterococcus mundtii QU 25 QU25, a genome-scale metabolic model of Enterococcus mundtii QU 25 QU25: 19 reactions and 8 genes.
The model file names no subsystems; reactions are grouped by the subsystem or pathway that their identifiers have in BiGG, VMH, KEGG or MetaCyc, so a group may be only a fragment of its pathway.

1. Homoserine O trans acetylase, EC 2.3.1.31
   Acetyl-CoA + L-Homoserine <=> CoA + O Acetyl L homoserine  (cytosol)

2. O acetylhomoserine  thiol  lyase, EC 2.5.1.49
   Hydrogen sulfide + O Acetyl L homoserine => Acetate + H+ + L-Homocysteine  (cytosol)
   Genes: WP_023519092.1

3. Adenosylhomocysteinase, EC 3.3.1.1
   S-Adenosyl-L-homocysteine + H2O <=> Adenosine + L-Homocysteine  (cytosol)

4. Metb1, EC 2.5.1.48
   L-Cysteine + O Acetyl L homoserine => Acetate + L-Cystathionine + H+  (cytosol)
   Genes: WP_023519092.1

5. Cystathionine b-lyase, EC 4.4.1.8
   L-Cystathionine + H2O => L-Homocysteine + Ammonium + Pyruvate  (cytosol)
   Genes: WP_010734610.1 or WP_023519248.1

6. Homoserine O-succinyltransferase, EC 2.3.1.46
   L-Homoserine + Succinyl-CoA => CoA + O-Succinyl-L-homoserine  (cytosol)

7. O-succinylhomoserine lyase (L-cysteine), EC 2.5.1.48
   L-Cysteine + O-Succinyl-L-homoserine => L-Cystathionine + H+ + Succinate  (cytosol)
   Genes: WP_023519092.1

8. O-succinylhomoserine lyase (H2S), EC 2.5.1.48
   Hydrogen sulfide + O-Succinyl-L-homoserine => H+ + L-Homocysteine + Succinate  (cytosol)
   Genes: WP_023519092.1

9. O succinylhomoserine lyase  elimination   reversible, EC 4.2.99.9
   H2O + O-Succinyl-L-homoserine => 2-Oxobutanoate + H+ + Ammonium + Succinate  (cytosol)
   Genes: WP_023519092.1

10. S-adenosylhomocysteine nucleosidase, EC 3.2.2.9
   S-Adenosyl-L-homocysteine + H2O => Adenine + S-Ribosyl-L-homocysteine  (cytosol)
   Genes: WP_023519186.1

11. S-ribosylhomocysteine cleavage enzyme, EC 4.4.1.21
   S-Ribosyl-L-homocysteine => 4,5-dihydroxy-2,3-pentanedione + L-Homocysteine  (cytosol)
   Genes: EM4838_RS01120

12. 4,5-dihydroxy-2,3-pentanedione cyclization (spontaneous)
   4,5-dihydroxy-2,3-pentanedione => (2R,4S)-2-methyl-2,4-dihydroxydihydrofuran-3-one  (cytosol)
   Genes: none (spontaneous)

13. (2R,4S)-2-methyl-2,3,3,4-tetrahydroxytetrahydrofuran synthesis (spontaneous)
   H2O + (2R,4S)-2-methyl-2,4-dihydroxydihydrofuran-3-one => (2R,4S)-2-methyl-2,3,3,4-tetrahydroxytetrahydrofuran  (cytosol)
   Genes: none (spontaneous)

14. Cytosine 5 methyltransferase, EC 2.1.1.37
   S-Adenosyl-L-methionine + Cytosine <=> S-Adenosyl-L-homocysteine + H+ + 5-Methylcytosine  (cytosol)
   Genes: WP_023520379.1

15. Methionine adenosyltransferase, EC 2.5.1.6
   ATP + H2O + L-Methionine => S-Adenosyl-L-methionine + Phosphate + Diphosphate  (cytosol)
   Genes: WP_010734128.1

16. Methionine oxidation (spontaneous)
   Hydrogen peroxide + L-Methionine => H2O + L-Methionine Sulfoxide  (cytosol)
   Genes: none (spontaneous)

17. L-methionine-S-oxide reductase, EC 1.8.4.14
   L-Methionine Sulfoxide + Reduced thioredoxin => H2O + L-Methionine + Oxidized thioredoxin  (cytosol)
   Genes: msrB

18. Methionine oxidation 2 (spontaneous)
   Hydrogen peroxide + L-Methionine => H2O + L-methionine-R-sulfoxide  (cytosol)
   Genes: none (spontaneous)

19. L-methionine-R-sulfoxide reductase, EC 1.8.4.14
   L-methionine-R-sulfoxide + Reduced thioredoxin => H2O + L-Methionine + Oxidized thioredoxin  (cytosol)
   Genes: msrB

Subsystem: Methionine Metabolism